Exchange and demand reactions in Cutibacterium acnes C1
Subsystem of 1234380.3 (emmamglass/PATHGENN), a genome-scale metabolic model of Cutibacterium acnes C1. It holds 51 reactions.

Boundary reactions, extracellular, both ways: Cl-; L-Proline; L-Histidine; Nitrate; Mn2+; Tetrathionate; Citrulline; L-Valine; Fe2+; Nitrite; L-Methionine; L-Tryptophan; L-Tyrosine; Adenosine; Pyridoxol; Sulfate; L-Leucine; Thiamin; Na+; Mg; Riboflavin; K+; Folate; L-Phenylalanine; Ca2+; Deoxycytidine; Trithionate; Phosphate; PAN; Nicotinamide; BIOT; Co2+; H+; D-mannose-6-phosphate; H2O; Ubiquinol-8; Menaquinol 8; L-Alanine; L-Arginine; L-Asparagine; L-Aspartate; L-Cysteine; L-Glutamine; L-Glutamate; Glycine; L-Isoleucine; L-Lysine; L-Serine; L-Threonine; D-Glucose.

Boundary reactions, cytosol, leaves the system: Biomass.